Cardiolipin Biosynthesis CL(8:0/13:0/i-14:0/a-21:0) (SMP0227777)

Organism: Homo sapiens
Category: Metabolite Pathway / Metabolic

Summary:
Cardiolipin (CL) is an important component of the inner mitochondrial membrane where it constitutes about 20% of the total lipid composition. It is essential for the optimal function of numerous enzymes that are involved in mitochondrial energy metabolism (Wikipedia). Cardiolipin biosynthesis occurs mainly in the mitochondria, but there also exists an alternative synthesis route for CDP-diacylglycerol that takes place in the endoplasmic reticulum. This second route may supplement this pathway. All membrane-localized enzymes are coloured dark green in the image. First, dihydroxyacetone phosphate (or glycerone phosphate) from glycolysis is used by the cytosolic enzyme glycerol-3-phosphate dehydrogenase [NAD(+)] to synthesize sn-glycerol 3-phosphate. Second, the mitochondrial outer membrane enzyme glycerol-3-phosphate acyltransferase esterifies an acyl-group to the sn-1 position of sn-glycerol 3-phosphate to form 1-acyl-sn-glycerol 3-phosphate (lysophosphatidic acid or LPA). Third, the enzyme 1-acyl-sn-glycerol-3-phosphate acyltransferase converts LPA into phosphatidic acid (PA or 1,2-diacyl-sn-glycerol 3-phosphate) by esterifying an acyl-group to the sn-2 position of the glycerol backbone. PA is then transferred to the inner mitochondrial membrane to continue cardiolipin synthesis. Fourth, magnesium-dependent phosphatidate cytidylyltransferase catalyzes the conversion of PA into CDP-diacylglycerol. Fifth, CDP-diacylglycerol--glycerol-3-phosphate 3-phosphatidyltransferase synthesizes phosphatidylglycerophosphate (PGP). Sixth, phosphatidylglycerophosphatase and protein-tyrosine phosphatase dephosphorylates PGP to form phosphatidylglycerol (PG). Last, cardiolipin synthase catalyzes the synthesis of cardiolipin by transferring a phosphatidyl group from a second CDP-diacylglycerol to PG. It requires a divalent metal cation cofactor.

Reactions among these elements:
1. Dihydroxyacetone phosphate + NADH => Glycerol 3-phosphate + NAD; catalyst: Glycerol-3-phosphate dehydrogenase [NAD(+)], cytoplasmic (GPD1)
2. Octanoyl-CoA + Glycerol 3-phosphate => Coenzyme A + LysoPA(8:0/0:0); catalyst: Glycerol-3-phosphate acyltransferase (GPAM)
3. LysoPA(8:0/0:0) + Tridecanoyl-CoA => Coenzyme A + PA(8:0/13:0); catalyst: 1-Acyl-sn-glycerol-3-phosphate acyltransferase epsilon

Proteins:
Glycerol-3-phosphate dehydrogenase [NAD(+)], cytoplasmic (GPD1, P21695); 1-Acyl-sn-glycerol-3-phosphate acyltransferase epsilon (AGPAT5, Q9NUQ2); Phosphatidate cytidylyltransferase 2 (CDS2, O95674); CDP-diacylglycerol--glycerol-3-phosphate 3-phosphatidyltransferase, mitochondrial (PGS1, Q32NB8); Phosphatidylglycerophosphatase and protein-tyrosine phosphatase 1 (PTPMT1, Q8WUK0); Cardiolipin synthase (CRLS1, Q9UJA2); Glycerol-3-phosphate acyltransferase

Genes in the diagram:
GPAM

Metabolites:
CDP-DG(i-14:0/a-21:0); Coenzyme A; Cytidine monophosphate; Cytidine triphosphate; Dihydroxyacetone phosphate; Glycerol 3-phosphate; Hydrogen Ion; LysoPA(8:0/0:0); NAD; NADH; Octanoyl-CoA; PA(8:0/13:0); PG(16:0/16:0); Phosphate; Pyrophosphate; Tridecanoyl-CoA; Water

References:
PMID 16678169, PMID 21173190, PMID 22409430, PMID 18238778, PMID 16460752, PMID 24549054, PMID 7772607, PMID 14702039, PMID 17974005